# Lipopolysaccharide biosynthesis - Xanthomonas citri pv. citri MN10
KEGG pathway xcw00540
Organism: Xanthomonas citri pv. citri MN10 (Prokaryotes > Bacteria > other Gammaproteobacteria > Xanthomonas)
Genes are placed on KEGG's reference pathway by orthology. The organism may not use every step.
Class: Metabolism > Glycan biosynthesis and metabolism

KDO2-lipid A biosynthesis, Raetz pathway, LpxL-LpxM type (module M00060, partly present)
1) UDP-N-acetyl-alpha-D-glucosamine => UDP-3-O-(3-hydroxytetradecanoyl)-N-acetylglucosamine. (3R)-3-Hydroxytetradecanoyl-[acyl-carrier protein] + UDP-N-acetyl-alpha-D-glucosamine <=> Acyl-carrier protein + UDP-3-O-(3-hydroxytetradecanoyl)-N-acetylglucosamine (R04567, EC 2.3.1.129). Catalysed by UDP-N-acetylglucosamine acyltransferase: J162_01551.
2) UDP-3-O-(3-hydroxytetradecanoyl)-N-acetylglucosamine => UDP-3-O-(3-hydroxytetradecanoyl)-D-glucosamine. UDP-3-O-(3-hydroxytetradecanoyl)-N-acetylglucosamine + H2O <=> UDP-3-O-(3-hydroxytetradecanoyl)-D-glucosamine + Acetate (R04587, EC 3.5.1.108). Catalysed by UDP-3-O-[3-hydroxymyristoyl] N-acetylglucosamine deacetylase: J162_00906.
3) UDP-3-O-(3-hydroxytetradecanoyl)-D-glucosamine => UDP-2,3-bis(3-hydroxytetradecanoyl)glucosamine. UDP-3-O-(3-hydroxytetradecanoyl)-D-glucosamine + (3R)-3-Hydroxytetradecanoyl-[acyl-carrier protein] <=> UDP-2,3-bis(3-hydroxytetradecanoyl)glucosamine + Acyl-carrier protein (R04550, EC 2.3.1.191). Catalysed by UDP-3-O-[3-hydroxymyristoyl] glucosamine N-acyltransferase: J162_01553.
4) UDP-2,3-bis(3-hydroxytetradecanoyl)glucosamine => Lipid X. UDP-2,3-bis(3-hydroxytetradecanoyl)glucosamine + H2O <=> UMP + Lipid X (R04549, EC 3.6.1.54). Catalysed by UDP-2,3-diacylglucosamine hydrolase: J162_01158.
5) UDP-2,3-bis(3-hydroxytetradecanoyl)glucosamine + Lipid X => Lipid A disaccharide. UDP-2,3-bis(3-hydroxytetradecanoyl)glucosamine + Lipid X <=> UDP + Lipid A disaccharide (R04606, EC 2.4.1.182). Catalysed by lipid-A-disaccharide synthase: J162_01550.
6) Lipid A disaccharide => 2,3,2'3'-Tetrakis(3-hydroxytetradecanoyl)-D-glucosaminyl-1,6-beta-D-glucosamine 1,4'-bisphosphate. ATP + Lipid A disaccharide <=> ADP + 2,3,2'3'-Tetrakis(3-hydroxytetradecanoyl)-D-glucosaminyl-1,6-beta-D-glucosamine 1,4'-bisphosphate (R04657, EC 2.7.1.130). Catalysed by tetraacyldisaccharide 4'-kinase: J162_02238.
7) 2,3,2'3'-Tetrakis(3-hydroxytetradecanoyl)-D-glucosaminyl-1,6-beta-D-glucosamine 1,4'-bisphosphate => 3-Deoxy-D-manno-octulosonyl-lipid IV(A). 2,3,2'3'-Tetrakis(3-hydroxytetradecanoyl)-D-glucosaminyl-1,6-beta-D-glucosamine 1,4'-bisphosphate + CMP-3-deoxy-D-manno-octulosonate <=> 3-Deoxy-D-manno-octulosonyl-lipid IV(A) + CMP (R04658, EC 2.4.99.12). Catalysed by 3-deoxy-D-manno-octulosonic-acid transferase: J162_03629.
8) 3-Deoxy-D-manno-octulosonyl-lipid IV(A) => KDO2-lipid IVA. 3-Deoxy-D-manno-octulosonyl-lipid IV(A) + CMP-3-deoxy-D-manno-octulosonate <=> KDO2-lipid IVA + CMP (R05074, EC 2.4.99.13). Catalysed by 3-deoxy-D-manno-octulosonic-acid transferase: J162_03629.
9) KDO2-lipid IVA => Lauroyl-KDO2-lipid IV(A). Dodecanoyl-[acyl-carrier protein] + KDO2-lipid IVA <=> Lauroyl-KDO2-lipid IV(A) + Acyl-carrier protein (R05146, EC 2.3.1.241). Catalysed by Kdo2-lipid IVA lauroyltransferase/acyltransferase: J162_03945, J162_03630.
10) Lauroyl-KDO2-lipid IV(A) => KDO2-lipid A. Reaction R05075. No gene is listed for this step.

Further reactions
- 1-Dephospho-KDO2-lipid A => 1-PEtN-KDO2-lipid A. Phosphatidylethanolamine + 1-Dephospho-KDO2-lipid A <=> Diacylglycerol + 1-PEtN-KDO2-lipid A (R12202, EC 2.7.8.43). Catalysed by lipid A ethanolaminephosphotransferase: J162_01355.
- 4'-Dephosphorylated 1-PEtN-KDO-lipid A => H. pylori KDO-lipid A. 4'-Dephosphorylated 1-PEtN-KDO-lipid A + H2O <=> H. pylori KDO-lipid A + (R)-3-(Tetradecanoyloxy)hexadecanoic acid (R12204, EC 3.1.1.-). Catalysed by lipid A 3-O-deacylase: J162_00782.
- 3-Deoxy-D-manno-octulosonyl-lipid IV(A) => 4-O-Phospho-alpha-Kdo-(2->6)-lipid IVA. 3-Deoxy-D-manno-octulosonyl-lipid IV(A) + ATP <=> 4-O-Phospho-alpha-Kdo-(2->6)-lipid IVA + ADP (R09767, EC 2.7.1.166). Catalysed by 3-deoxy-D-manno-octulosonic acid kinase: J162_01225.
- KDO2-lipid A => KDO2-lipid A 1-(2-aminoethyl diphosphate). Phosphatidylethanolamine + KDO2-lipid A <=> Diacylglycerol + KDO2-lipid A 1-(2-aminoethyl diphosphate) (R11555, EC 2.7.8.43). Catalysed by lipid A ethanolaminephosphotransferase: J162_01355.
- KDO2-lipid A 1-(2-aminoethyl diphosphate) => KDO2-lipid A 1,4'-bis(2-aminoethyl diphosphate). Phosphatidylethanolamine + KDO2-lipid A 1-(2-aminoethyl diphosphate) <=> Diacylglycerol + KDO2-lipid A 1,4'-bis(2-aminoethyl diphosphate) (R11557, EC 2.7.8.43). Catalysed by lipid A ethanolaminephosphotransferase: J162_01355.
- KDO2-lipid A => 3'-O-Deacylated KDO2-lipid A. KDO2-lipid A + H2O <=> 3'-O-Deacylated KDO2-lipid A + (R)-3-(Tetradecanoyloxy)tetradecanoic acid (R12196, EC 3.1.1.-). Catalysed by lipid A 3-O-deacylase: J162_00782.
- KDO2-lipid A => (S)-2-Hydroxymyristate-modified lipid A. KDO2-lipid A + 2-Oxoglutarate + Oxygen <=> (S)-2-Hydroxymyristate-modified lipid A + Succinate + CO2 (R12210, EC 1.14.11.-). Catalysed by beta-hydroxylase: J162_00500.
- D-Arabinose 5-phosphate => 3-Deoxy-D-manno-octulosonate 8-phosphate. 3-Deoxy-D-manno-octulosonate 8-phosphate + Orthophosphate <=> Phosphoenolpyruvate + D-Arabinose 5-phosphate + H2O (R03254, EC 2.5.1.55). Catalysed by 2-dehydro-3-deoxyphosphooctonate aldolase (KDO 8-P synthase): J162_01859.
- 3-Deoxy-D-manno-octulosonate 8-phosphate => 3-Deoxy-D-manno-octulosonate. 3-Deoxy-D-manno-octulosonate 8-phosphate + H2O <=> 3-Deoxy-D-manno-octulosonate + Orthophosphate (R03350, EC 3.1.3.45). Catalysed by 3-deoxy-D-manno-octulosonate 8-phosphate phosphatase (KDO 8-P phosphatase): J162_03132.
- 3-Deoxy-D-manno-octulosonate => CMP-3-deoxy-D-manno-octulosonate. CTP + 3-Deoxy-D-manno-octulosonate <=> Diphosphate + CMP-3-deoxy-D-manno-octulosonate (R03351, EC 2.7.7.38). Catalysed by 3-deoxy-manno-octulosonate cytidylyltransferase (CMP-KDO synthetase): J162_02239.
- Octadecanoyl-[acyl-carrier protein] + H. pylori KDO2-lipid IVA <=> Stearoyl-KDO2-lipid IVA + Acyl-carrier protein (R12193, EC 2.3.1.-). Catalysed by Kdo2-lipid IVA lauroyltransferase/acyltransferase: J162_03945, J162_03630.
- D-Arabinose 5-phosphate <=> D-Ribulose 5-phosphate (R01530, EC 5.3.1.13). Catalysed by arabinose-5-phosphate isomerase: J162_03131.
- 3-Deoxy-D-manno-octulosonyl-lipid IV(A) + CMP-3-deoxy-D-manno-octulosonate <=> Di[3-deoxy-D-manno-octulosonyl]-lipid IV(A) + CMP (R06285, EC 2.4.99.13). Catalysed by 3-deoxy-D-manno-octulosonic-acid transferase: J162_03629.

Other genes on the map
- J162_03952: Lipid A core - O-antigen ligase [K02847; EC 2.4.99.26]
